A KEGG organism pathway
Organism: Methylomonas sp. LL1 (Prokaryotes > Bacteria > other Gammaproteobacteria > Methylomonas)
The steps and any description are KEGG's general ones. This genome's genes are matched to them by orthology.

[Genes]
  dnaQ (IVG45_05170): DNA polymerase III subunit epsilon [K02342; EC 2.7.7.7]
  dnaE (IVG45_04695): DNA polymerase III subunit alpha [K02337; EC 2.7.7.7]
  dnaX (IVG45_09035): DNA polymerase III subunit gamma/tau [K02343; EC 2.7.7.7]
  IVG45_22070: DNA polymerase III subunit delta' [K02341; EC 2.7.7.7]
  IVG45_09410: DNA polymerase III subunit delta [K02340; EC 2.7.7.7]
  IVG45_14615: DNA polymerase III subunit chi [K02339; EC 2.7.7.7]
  IVG45_16325: DNA polymerase III subunit beta [K02338; EC 2.7.7.7]
  dnaB (IVG45_04535): replicative DNA helicase [K02314; EC 5.6.2.3]
  IVG45_20255: DNA primase [K02316; EC 2.7.7.101]
  ssb (IVG45_03420): single-stranded DNA-binding protein [K03111]
  IVG45_10650: single-stranded DNA-binding protein [K03111]
  ssb (IVG45_12385): single-stranded DNA-binding protein [K03111]
  rnhA (IVG45_14300): ribonuclease HI [K03469; EC 3.1.26.4]
  rnhB (IVG45_04690): ribonuclease HII [K03470; EC 3.1.26.4]
  polA (IVG45_14635): DNA polymerase I [K02335; EC 2.7.7.7]
  IVG45_02880: DNA ligase [K01972; EC 6.5.1.2]

Name of this pathway: DNA replication - Methylomonas sp. LL1
KEGG pathway mell03030
Class: Genetic Information Processing > Replication and repair
